Cardiolipin Biosynthesis CL(18:0/18:1(9Z)/20:0/20:3(8Z,11Z,14Z)) (SMP0084501, PW085519)

Organism: Caenorhabditis elegans
Category: Metabolite Pathway / Metabolic

Summary
Cardiolipin (CL) is an important component of the inner mitochondrial membrane where it constitutes about 20% of the total lipid composition. It is essential for the optimal function of numerous enzymes that are involved in mitochondrial energy metabolism (Wikipedia). Cardiolipin biosynthesis occurs mainly in the mitochondria, but there also exists an alternative synthesis route for CDP-diacylglycerol that takes place in the endoplasmic reticulum. This second route may supplement this pathway. All membrane-localized enzymes are coloured dark green in the image. First, dihydroxyacetone phosphate (or glycerone phosphate) from glycolysis is used by the cytosolic enzyme glycerol-3-phosphate dehydrogenase [NAD(+)] to synthesize sn-glycerol 3-phosphate. Second, the mitochondrial outer membrane enzyme glycerol-3-phosphate acyltransferase esterifies an acyl-group to the sn-1 position of sn-glycerol 3-phosphate to form 1-acyl-sn-glycerol 3-phosphate (lysophosphatidic acid or LPA). Third, the enzyme 1-acyl-sn-glycerol-3-phosphate acyltransferase converts LPA into phosphatidic acid (PA or 1,2-diacyl-sn-glycerol 3-phosphate) by esterifying an acyl-group to the sn-2 position of the glycerol backbone. PA is then transferred to the inner mitochondrial membrane to continue cardiolipin synthesis. Fourth, magnesium-dependent phosphatidate cytidylyltransferase catalyzes the conversion of PA into CDP-diacylglycerol. Fifth, CDP-diacylglycerol--glycerol-3-phosphate 3-phosphatidyltransferase synthesizes phosphatidylglycerophosphate (PGP). Sixth, phosphatidylglycerophosphatase and protein-tyrosine phosphatase dephosphorylates PGP to form phosphatidylglycerol (PG). Last, cardiolipin synthase catalyzes the synthesis of cardiolipin by transferring a phosphatidyl group from a second CDP-diacylglycerol to PG.

Proteins
Probable glycerol-3-phosphate dehydrogenase 2 (gpdh-2, P34517); Probable cardiolipin synthase (CMP-forming) (crls-1, O01916); Uncharacterized protein (F13D11.3, Q19388); CDP-diacylglycerol--glycerol-3-phosphate 3-phosphatidyltransferase (pgs-1, Q9BL79); Phosphatidate cytidylyltransferase (cdgs-1, P53439); Putative 1-acyl-sn-glycerol-3-phosphate acyltransferase acl-1 (acl-1, Q93841); Probable glycerol-3-phosphate acyltransferase, mitochondrial (acl-6, Q22949)

Metabolites
CDP-DG(18:0/18:1(9Z)); CDP-DG(20:0/20:3(8Z,11Z,14Z)); CL(18:0/18:1(9Z)/20:0/20:3(8Z,11Z,14Z)); Coenzyme A; Cytidine monophosphate; Cytidine triphosphate; Dihydroxyacetone phosphate; Glycerol 3-phosphate; Hydrogen Ion; LPA(18:0/0:0); NAD; NADH; Oleoyl-CoA; PA(18:0/18:1(9Z)); PG(18:0/18:1(9Z)); PGP(18:0/18:1(9Z)); Phosphate; Pyrophosphate; Stearoyl-CoA; Water

Reactions and transport
1. NADH + Dihydroxyacetone phosphate + Hydrogen Ion => NAD + Glycerol 3-phosphate; catalyst: Glycerol-3-phosphate dehydrogenase [NAD(+)], cytoplasmic (gpdh-2)
2. Stearoyl-CoA + Glycerol 3-phosphate => Coenzyme A + LPA(18:0/0:0); catalyst: Probable glycerol-3-phosphate acyltransferase, mitochondrial (acl-6)
3. LPA(18:0/0:0) + Oleoyl-CoA => Coenzyme A + PA(18:0/18:1(9Z)); catalyst: Putative 1-acyl-sn-glycerol-3-phosphate acyltransferase acl-1 (acl-1)
4. Transport: PA(18:0/18:1(9Z)) [Mitochondrial Outer Membrane] => PA(18:0/18:1(9Z)) [Mitochondrial Inner Membrane]
5. Cytidine triphosphate + PA(18:0/18:1(9Z)) => CDP-DG(18:0/18:1(9Z)) + Pyrophosphate; catalyst: Phosphatidate cytidylyltransferase (cdgs-1); EC 2.7.7.41
6. CDP-DG(18:0/18:1(9Z)) + Glycerol 3-phosphate => Cytidine monophosphate + PGP(18:0/18:1(9Z)); catalyst: CDP-diacylglycerol--glycerol-3-phosphate 3-phosphatidyltransferase (pgs-1); EC 2.7.8.5
7. Water + PGP(18:0/18:1(9Z)) => PG(18:0/18:1(9Z)) + Phosphate; catalyst: Uncharacterized protein (F13D11.3)
8. PG(18:0/18:1(9Z)) + CDP-DG(20:0/20:3(8Z,11Z,14Z)) => Cytidine monophosphate + CL(18:0/18:1(9Z)/20:0/20:3(8Z,11Z,14Z)); catalyst: Probable cardiolipin synthase (CMP-forming) (crls-1)

Linked pathways
Glycolysis via Dihydroxyacetone phosphate

References
PMID 22409430, PMID 28978773, PMID 26121959, PMID 7906398, PMID 9851916, PMID 24449268